Purine metabolism in Lactobacillus acetotolerans
Subsystem of Lactobacillus acetotolerans strain UBA4829 (Tjmoutinho/Lactobacillus), a genome-scale metabolic model of Lactobacillus acetotolerans. It holds 26 reactions and 20 genes.
The model file names no subsystems; reactions are grouped by the subsystem or pathway that their identifiers have in BiGG, VMH, KEGG or MetaCyc, so a group may be only a fragment of its pathway.

- H2O + Guanosine 3',5'-bis(diphosphate) → PPi + GDP in the cytosol. guanosine-3',5'-bis(diphosphate) 3'-diphosphohydrolase (EC 3.1.7.2), encoded by 1600_._19_._peg_._1006 or 1600_._19_._peg_._722.
- NADPH + 2 H+ + GMP → NADP + NH3 + IMP in the cytosol. inosine-5'-phosphate:NADP+ oxidoreductase (aminating) (EC 1.6.6.8, 1.7.1.7), encoded by 1600_._19_._peg_._588.
- GTP + L-Aspartate + IMP → Phosphate + GDP + 2 H+ + Adenylosuccinate in the cytosol. IMP:L-aspartate ligase (GDP-forming) (EC 6.3.4.4), encoded by 1600_._19_._peg_._589.
- Adenylosuccinate ⇌ AMP + Fumarate in the cytosol. N6-(1,2-dicarboxyethyl)AMP AMP-lyase (fumarate-forming) (EC 4.3.2.2), encoded by 1600_._19_._peg_._590 or 1600_._19_._peg_._590.
- SAICAR ⇌ H+ + Fumarate + AICAR in the cytosol. 1-(5'-Phosphoribosyl)-5-amino-4-(N-succinocarboxamide)-imidazole AMP-lyase (EC 4.3.2.2), encoded by 1600_._19_._peg_._590 or 1600_._19_._peg_._590.
- H2O + NAD + IMP ⇌ NADH + H+ + XMP in the cytosol. IMP:NAD+ oxidoreductase (EC 1.1.1.205), encoded by 1600_._19_._peg_._651.
- ATP + AMP + H+ ⇌ 2 ADP in the cytosol. ATP:AMP phosphotransferase (EC 2.7.4.3), encoded by 1600_._19_._peg_._1311.
- ATP + Deoxyguanosine ⇌ ADP + H+ + dGMP in the cytosol. ATP:deoxyguanosine 5'-phosphotransferase (EC 2.7.1.113), encoded by ((1600_._19_._peg_._290 or 1600_._19_._peg_._291) and (1600_._19_._peg_._290 or 1600_._19_._peg_._291)) or (1600_._19_._peg_._290 or 1600_._19_._peg_._291).
- ATP + H+ + dGMP ⇌ ADP + dGDP in the cytosol. ATP:(d)GMP phosphotransferase (EC 2.7.4.12, 2.7.4.8), encoded by 1600_._19_._peg_._547 or 1600_._19_._peg_._547.
- H2O + Adenosine ⇌ D-Ribose + Adenine in the cytosol. Adenosine ribohydrolase (EC 3.2.2.1, 3.2.2.7, 3.2.2.8), encoded by 1600_._19_._peg_._943.
- H2O + Xanthosine ⇌ D-Ribose + XAN in the cytosol. Xanthosine ribohydrolase (EC 3.2.2.1, 3.2.2.8), encoded by 1600_._19_._peg_._943.
- H2O + Inosine ⇌ D-Ribose + HYXN in the cytosol. Inosine ribohydrolase (EC 3.2.2.1, 3.2.2.2, 3.2.2.8), encoded by 1600_._19_._peg_._943.
- H2O + Guanosine ⇌ D-Ribose + Guanine in the cytosol. Guanosine ribohydrolase (EC 3.2.2.1, 3.2.2.8), encoded by 1600_._19_._peg_._943.
- PRPP + XAN → PPi + H+ + XMP in the cytosol. XMP:pyrophosphate phosphoribosyltransferase (EC 2.4.2.22, 2.4.2.8), encoded by 1600_._19_._peg_._870.
- PRPP + Adenine → PPi + AMP + H+ in the cytosol. AMP:diphosphate phospho-D-ribosyltransferase (EC 2.4.2.7, 2.4.2.8), encoded by 1600_._19_._peg_._75.
- H2O + ADPribose → AMP + 2 H+ + ribose-5-phosphate in the cytosol. ADPribose ribophosphohydrolase (EC 3.6.1.-, 3.6.1.13, 3.6.1.21), encoded by 1600_._19_._peg_._529 or 1600_._19_._peg_._594.
- ATP + Deoxyadenosine ⇌ ADP + H+ + dAMP in the cytosol. ATP:deoxyadenosine 5'-phosphotransferase (EC 2.7.1.76), encoded by (1600_._19_._peg_._290 or 1600_._19_._peg_._291) and (1600_._19_._peg_._290 or 1600_._19_._peg_._291).
- ATP + H+ + dAMP ⇌ ADP + dADP in the cytosol. ATP:dAMP phosphotransferase (EC 2.7.4.11, 2.7.4.3), encoded by 1600_._19_._peg_._1311.
- ATP + GTP ⇌ AMP + 2 H+ + Guanosine 5'-triphosphate,3'-diphosphate in the cytosol. ATP:GTP 3'-diphosphotransferase (EC 2.7.6.5), encoded by (1600_._19_._peg_._1006 or 1600_._19_._peg_._722) or 1600_._19_._peg_._876.
- ATP → PPi + H+ + cAMP in the cytosol. ATP diphosphate-lyase (cyclizing; 3',5'-cyclic-AMP-forming) (EC 4.6.1.1), encoded by 1600_._19_._peg_._877 or 1600_._19_._peg_._877.
- H2O + 2',3'-Cyclic AMP → H+ + 3'-AMP in the cytosol. 2',3'-Cyclic AMP 3'-nucleotidohydrolase (EC 3.1.4.16), encoded by 1600_._19_._peg_._907.
- H2O + 2',3'-Cyclic GMP → H+ + Gp in the cytosol. 2',3'-Cyclic GMP 3'-nucleotidohydrolase (EC 3.1.4.16), encoded by 1600_._19_._peg_._907.
- ATP + Adenosine ⇌ ADP + AMP + H+ in the cytosol. ATP:adenosine 5'-phosphotransferase (EC 2.7.1.20, 2.7.1.74), encoded by 1600_._19_._peg_._1348.
- H2O + 5-Hydroxyisourate → H+ + 5-Hydroxy-2-oxo-4-ureido-2,5-dihydro-1H-imidazole-5-carboxylate in the cytosol. 5-Hydroxyisourate amidohydrolase (EC 3.5.2.17), encoded by 1600_._19_._peg_._982.
- 5-Hydroxy-2-oxo-4-ureido-2,5-dihydro-1H-imidazole-5-carboxylate → CO2 + (R)-Allantoin in the cytosol. rxn04457, no gene assigned.
- ATP + H+ + GMP ⇌ ADP + GDP in the cytosol. ATP:GMP phosphotransferase (EC 2.7.4.8), encoded by 1600_._19_._peg_._547 or 1600_._19_._peg_._547.

Genes: 1600_._19_._peg_._590, 1600_._19_._peg_._1006, 1600_._19_._peg_._722, 1600_._19_._peg_._588, 1600_._19_._peg_._1311, 1600_._19_._peg_._290, 1600_._19_._peg_._291, 1600_._19_._peg_._943, 1600_._19_._peg_._75, 1600_._19_._peg_._589, 1600_._19_._peg_._547, 1600_._19_._peg_._870, 1600_._19_._peg_._529, 1600_._19_._peg_._594, 1600_._19_._peg_._876, 1600_._19_._peg_._877, 1600_._19_._peg_._907, 1600_._19_._peg_._651, 1600_._19_._peg_._1348, 1600_._19_._peg_._982